Naphthalene degradation in Arthrobacter aurescens (strain TC1)
Subsystem of Path2Models BMID000000140668, a genome-scale metabolic model of Arthrobacter aurescens (strain TC1). It holds 10 reactions and 10 genes.
The model assigns no subsystems; reactions are grouped by the KEGG pathway of their KEGG reaction, so a group may be only a fragment of its pathway. Arrows are two-way because the pipeline did not curate directions.

1. salicylate,NADPH:oxygen oxidoreductase (5-hydroxylating), EC 1.14.13.-
   H2O + NADP(+) + 2,5-dihydroxybenzoate <-> H(+) + salicylate + dioxygen + NADPH  (intracellular)
   Genes: AAur_0616 or AAur_1438
   KEGG R07710

2. salicylate,NADH:oxygen oxidoreductase (1-hydroxylating, decarboxylating), EC 1.14.13.1
   2 H(+) + NADH(2-) + salicylate + dioxygen <-> CO(2) + catechol + H2O + NAD(+)  (intracellular)
   Genes: AAur_0334
   KEGG R00818

3. salicylate,NADH:oxygen oxidoreductase (1-hydroxylating,decarboxylating), EC 1.14.13.1
   H(+) + H(+) + NADH(2-) + dioxygen + 3-methylsalicylate <-> 3-methylcatechol + CO(2) + H2O + NAD(+)  (intracellular)
   Genes: AAur_0334
   KEGG R06915

4. salicylate,NADH:oxygen oxidoreductase (1-hydroxylating,decarboxylating), EC 1.14.13.1
   H(+) + H(+) + NADH(2-) + dioxygen + 4-Hydroxymethylsalicylate <-> 4-Hydroxymethylcatechol + CO(2) + H2O + NAD(+)  (intracellular)
   Genes: AAur_0334
   KEGG R06936

5. salicylate,NADH:oxygen oxidoreductase (1-hydroxylating,decarboxylating), EC 1.14.13.1
   2 H(+) + NADH(2-) + dioxygen + 4-methylsalicylate <-> CO(2) + H2O + NAD(+) + 4-methylcatechol  (intracellular)
   Genes: AAur_0334
   KEGG R06939

6. R06916, EC 1.14.13.-
   H2O + (1-naphthyl)methanol + NAD(+) <-> H(+) + NADH(2-) + dioxygen + 1-methylnaphthalene  (intracellular)
   Genes: AAur_0616 or AAur_1438
   KEGG R06916

7. 1-hydroxymethylnaphthalene:NAD+ oxidoreductase, EC 1.1.1.1
   H(+) + NADH(2-) + 1-naphthaldehyde <-> (1-naphthyl)methanol + NAD(+)  (intracellular)
   Genes: AAur_0342 or AAur_1148 or AAur_1866 or AAur_3063 or AAur_3716 or AAur_pTC10058 or AAur_pTC20218
   KEGG R06917

8. R06926, EC 1.14.13.-
   H2O + (2-naphthyl)methanol + NAD(+) <-> H(+) + NADH(2-) + dioxygen + 2-methylnaphthalene  (intracellular)
   Genes: AAur_0616 or AAur_1438
   KEGG R06926

9. (2-naphthyl)methanol:NAD+ oxidoreductase, EC 1.1.1.1, 1.1.1.90
   H(+) + NADH(2-) + 2-naphthaldehyde <-> (2-naphthyl)methanol + NAD(+)  (intracellular)
   Genes: AAur_0342 or AAur_1148 or AAur_1866 or AAur_3063 or AAur_3716 or AAur_pTC10058 or AAur_pTC20218
   KEGG R06927

10. R07709, EC 1.14.13.-
   H2O + NAD(+) + 2,5-dihydroxybenzoate <-> H(+) + NADH(2-) + salicylate + dioxygen  (intracellular)
   Genes: AAur_0616 or AAur_1438
   KEGG R07709